Central Metabolism in an organism or community that the file does not name
Subsystem of GCF_027687515.1 (pascalaldo/bigg_models_data), a genome-scale metabolic model of an organism or community that the file does not name. It holds 5 reactions and 5 genes.
The model file names no subsystems; reactions are grouped by the subsystem or pathway that their identifiers have in BiGG, VMH, KEGG or MetaCyc, so a group may be only a fragment of its pathway.

1. 1,3-propanediol dehydrogenase (13PPDH), EC 1.1.1.202
   3-Hydroxypropanal + H+ + NADH <=> 1,3-Propanediol + NAD+  (cytosol)
   Genes: CLOINNGCF_027687515_17160

2. Fumarate reductase / succinate dehydrogenase (irreversible) (periplasmic, membrane potential dissipating) (FRD2rpp)
   2 H+ [periplasm] + Menaquinone 8 [cytosol] + Succinate [cytosol] => Fumarate [cytosol] + 2 H+ [cytosol] + Menaquinol 8 [cytosol]
   Genes: CLOINNGCF_027687515_19360

3. Isobutyryl-CoA mutase (IBTMr), EC 5.4.99.13
   Butanoyl-CoA <=> Isobutyryl-CoA  (cytosol)

4. Inositol 2-dehydrogenase (INS2D), EC 1.1.1.18
   Myo-Inositol + NAD+ => 2-Inosose + H+ + NADH  (cytosol)
   Genes: CLOINNGCF_027687515_13510 or CLOINNGCF_027687515_17100

5. Pyruvate,phosphate dikinase. (PPDK), EC 2.7.9.1
   ATP + Phosphate + Pyruvate => AMP + H+ + Phosphoenolpyruvate + Diphosphate  (cytosol)
   Genes: CLOINNGCF_027687515_17950

Genes: CLOINNGCF_027687515_17160, CLOINNGCF_027687515_19360, CLOINNGCF_027687515_13510, CLOINNGCF_027687515_17100, CLOINNGCF_027687515_17950